plasmalogen biosynthesis I (aerobic) in an organism or community that the file does not name
Subsystem of filtered-Reactions.tbl (DriesClose/Validation-PaRMMoSaHN), a genome-scale metabolic model of an organism or community that the file does not name. It holds 4 reactions and 1 gene.

reaction | equation | compartment | EC | gene rule | PMID
CDP-choline:1,2-diacyl-sn-glycerol cholinephosphotransferase | CDPcholine + 1,2-Diacyl-sn-glycerol => H+ + CMP + Lecithin | cytosol | 2.7.8.2, 2.7.8.16 | BCPNCO_14715 | -
CDP-choline:1-alkyl-2-acetylglycerol cholinephosphotransferase | CDPcholine + 1-Alkyl-2-acetyl-sn-glycerol <=> H+ + CMP + 2-Acetyl-1-alkyl-sn-glycero-3-phosphocholine | cytosol | 2.7.8.2, 2.7.8.16 | BCPNCO_14715 | -
CMP-N-trimethyl-2-aminoethylphosphonate:1,2-diacylglycerol cholinephosphotransferase | 1,2-Diacyl-sn-glycerol + CMP-2-trimethylaminoethylphosphonate <=> H+ + CMP + Diacylglyceryl-2-trimethylaminoethylphosphonate | cytosol | 2.7.8.2, 2.7.8.16 | BCPNCO_14715 | -
rxn07266 | CDPcholine + 1-Alkyl-2-acylglycerol <=> H+ + CMP + 1-Radyl-2-acyl-sn-glycero-3-phosphocholine | cytosol | 2.7.8.2, 2.7.8.16 | BCPNCO_14715 | -